Pathway: Glycerophospholipid metabolism - Xanthomonas sp. CFBP 8445
KEGG pathway xab00564
Organism: Xanthomonas sp. CFBP 8445 (Prokaryotes > Bacteria > other Gammaproteobacteria > Xanthomonas)
The steps and any description are KEGG's general ones. This genome's genes are matched to them by orthology.
Only part of this genome's gene assignments is listed here.
Class: Metabolism > Lipid metabolism

## Reactions
  Phosphatidylcholine => Choline phosphate + 1,2-Diacyl-sn-glycerol. Phosphatidylcholine + H2O <=> 1,2-Diacyl-sn-glycerol + Choline phosphate (R01312, EC 3.1.4.3). Catalysed by phospholipase C: NUG21_05680.
  sn-Glycerol 3-phosphate <=> Glycerone phosphate. sn-Glycerol 3-phosphate + FAD <=> Glycerone phosphate + FADH2 (R00848, EC 1.1.5.3). Catalysed by glycerol-3-phosphate dehydrogenase: glpD (NUG21_02985).
  sn-Glycerol 3-phosphate => 1-Acyl-sn-glycerol 3-phosphate. sn-Glycerol 3-phosphate + Acyl-CoA <=> 1-Acyl-sn-glycerol 3-phosphate + CoA (R00851, EC 2.3.1.15). Catalysed by glycerol-3-phosphate O-acyltransferase: plsB (NUG21_20705).
  Phosphatidylethanolamine => Ethanolamine phosphate + 1,2-Diacyl-sn-glycerol. Phosphatidylethanolamine + H2O <=> 1,2-Diacyl-sn-glycerol + Ethanolamine phosphate (R02052, EC 3.1.4.3). Catalysed by phospholipase C: NUG21_05680.
  CDP-diacylglycerol => Phosphatidylglycerophosphate. CDP-diacylglycerol + sn-Glycerol 3-phosphate <=> CMP + Phosphatidylglycerophosphate (R01801, EC 2.7.8.5). Catalysed by CDP-diacylglycerol---glycerol-3-phosphate 3-phosphatidyltransferase: pgsA (NUG21_12110).
  Phosphatidylglycerol => 1,2-Diacyl-sn-glycerol + 1,2-Diacyl-sn-glycerol. Phosphatidylglycerol + H2O <=> 1,2-Diacyl-sn-glycerol + sn-Glycerol 3-phosphate (R02027, EC 3.1.4.3). Catalysed by phospholipase C: NUG21_05680.
  Phosphatidylglycerol => Cardiolipin. 2 Phosphatidylglycerol <=> Cardiolipin + Glycerol (R07390, EC 2.7.8.-). Catalysed by cardiolipin synthase A/B: cls (NUG21_00075), clsB (NUG21_20320), cls (NUG21_20355).
